One subsystem of Path2Models BMID000000140626, a genome-scale metabolic model of Ethanoligenens harbinense (strain DSM 18485 / JCM 12961 / CGMCC 1.5033 / YUAN-3): 1 reaction and 2 genes.
The model assigns no subsystems; reactions are grouped by the KEGG pathway of their KEGG reaction, so a group may be only a fragment of its pathway. Arrows are two-way because the pipeline did not curate directions.

reaction | equation | compartment | EC | gene rule | PMID
UDP-glucose:NAD+ 6-oxidoreductase | H2O + UDP-D-glucose(2-) + 2 NAD(+) ⇌ 3 H(+) + 2 NADH(2-) + UDP-alpha-D-glucuronate(3-) | intracellular | 1.1.1.22 | Ethha_0653 or MetaCyc_GIWT_680_MONOMER | -

Subsystem: Ascorbate and aldarate metabolism